AGORA2 Staphylococcus hominis subsp hominis C80: Transport, extracellular
Organism: Staphylococcus hominis subsp hominis C80
162 reactions and 141 genes.

reaction | equation | compartment | EC | gene rule | PMID
1,2 diacylglycerol transport (extracellular to cytoplasm, n-C18:0) | 1,2-Diacyl-sn-glycerol (dioctadecanoyl, n-C18:0) [extracellular space] -> 1,2-Diacyl-sn-glycerol (dioctadecanoyl, n-C18:0) [cytosol] | several | - | - | -
meso-2,6-Diaminoheptanedioate transport via proton symport, reversible | meso-2,6-Diaminoheptanedioate [extracellular space] + H+ [extracellular space] <-> meso-2,6-Diaminoheptanedioate [cytosol] + H+ [cytosol] | several | - | - | -
3-Methyl-2-oxopentanoate transport via proton symport reversible | 3-methyl-2-oxopentanoate [extracellular space] + H+ [extracellular space] <-> 3-methyl-2-oxopentanoate [cytosol] + H+ [cytosol] | several | - | - | -
4-aminobenzoic acid transport via proton symport | 4-Aminobenzoate [extracellular space] + H+ [extracellular space] -> 4-Aminobenzoate [cytosol] + H+ [cytosol] | several | - | - | -
4-Hydroxybenzoate transport via proton symport | 4-hydroxybenzoate [extracellular space] + H+ [extracellular space] <-> 4-hydroxybenzoate [cytosol] + H+ [cytosol] | several | - | - | -
N-Acetyl-D-glucosamine transport via PEP:Pyr PTS | N-acetyl-D-glucosamine [extracellular space] + Phosphoenolpyruvate [cytosol] -> N-acetyl-D-glucosamine 6-phosphate(2-) [cytosol] + Pyruvate [cytosol] | several | 2.7.1.69 | g.1455.peg.335 and g.1455.peg.335 and g.1455.peg.213 and g.1455.peg.237 | -
R acetoin diffusion | (R)-Acetoin [extracellular space] <-> (R)-Acetoin [cytosol] | several | - | - | -
acetate transporter | Acetate [extracellular space] <-> Acetate [cytosol] | several | - | - | -
Adenosine Transport Cnt3 | Adenosine [extracellular space] + H+ [extracellular space] <-> Adenosine [cytosol] + H+ [cytosol] | several | - | g.1455.peg.89 | -
Adenosylcobalamin transport via ABC system | Adenosylcobalamin [extracellular space] + ATP [cytosol] + H2O [cytosol] -> Adenosylcobalamin [cytosol] + ADP [cytosol] + H+ [cytosol] + phosphate [cytosol] | several | - | 435837.3.1020_55.peg | -
L-alanyl-L-aspartate transport via ABC system | L-alanyl-L-aspartate [extracellular space] + ATP [cytosol] + H2O [cytosol] -> ADP [cytosol] + L-alanyl-L-aspartate [cytosol] + H+ [cytosol] + phosphate [cytosol] | several | - | g.1455.peg.950 or g.1455.peg.263 or (g.1455.peg.1170 or g.1455.peg.361) or g.1455.peg.617 | -
L-alanyl-L-glutamine transport via ABC system | L-alanyl-L-glutamine [extracellular space] + ATP [cytosol] + H2O [cytosol] -> ADP [cytosol] + L-alanyl-L-glutamine [cytosol] + H+ [cytosol] + phosphate [cytosol] | several | - | g.1455.peg.950 or g.1455.peg.263 or (g.1455.peg.1170 or g.1455.peg.361) or g.1455.peg.617 | -
L-alanyl-L-glutamate transport via ABC system | L-alanyl-L-glutamate [extracellular space] + ATP [cytosol] + H2O [cytosol] -> ADP [cytosol] + L-alanyl-L-glutamate [cytosol] + H+ [cytosol] + phosphate [cytosol] | several | - | g.1455.peg.950 or g.1455.peg.263 or (g.1455.peg.1170 or g.1455.peg.361) or g.1455.peg.617 | -
L-alanylglycine transport via ABC system | L-alanylglycine [extracellular space] + ATP [cytosol] + H2O [cytosol] -> ADP [cytosol] + L-alanylglycine [cytosol] + H+ [cytosol] + phosphate [cytosol] | several | - | g.1455.peg.950 or g.1455.peg.263 or (g.1455.peg.1170 or g.1455.peg.361) or g.1455.peg.617 | -
L-alanyl-L-histidine transport via ABC system | L-alanyl-L-histidine [extracellular space] + ATP [cytosol] + H2O [cytosol] -> ADP [cytosol] + L-alanyl-L-histidine [cytosol] + H+ [cytosol] + phosphate [cytosol] | several | - | g.1455.peg.950 or g.1455.peg.263 or (g.1455.peg.1170 or g.1455.peg.361) or g.1455.peg.617 | -
L-alanyl-L-leucine transport via ABC system | L-alanyl-L-leucine [extracellular space] + ATP [cytosol] + H2O [cytosol] -> ADP [cytosol] + L-alanyl-L-leucine [cytosol] + H+ [cytosol] + phosphate [cytosol] | several | - | g.1455.peg.950 or g.1455.peg.263 or (g.1455.peg.361 or g.1455.peg.1170) or g.1455.peg.617 | -
Transport of Alanine via Pat4 | L-alanine [extracellular space] <-> L-alanine [cytosol] | several | - | 435837.3.164.peg or 435837.3.537.peg or 435837.3.1239.peg | -
L-alanyl-L-threonine transport via ABC system | L-alanyl-L-threonine [extracellular space] + ATP [cytosol] + H2O [cytosol] -> ADP [cytosol] + L-alanyl-L-threonine [cytosol] + H+ [cytosol] + phosphate [cytosol] | several | - | g.1455.peg.950 or g.1455.peg.263 or (g.1455.peg.1170 or g.1455.peg.361) or g.1455.peg.617 | -
L-alanine transport in via proton symport | L-alanine [extracellular space] + H+ [extracellular space] -> L-alanine [cytosol] + H+ [cytosol] | several | - | g.1455.peg.777 | -
arbutin transport via PEP:Pyr PTS | Arbutin [extracellular space] + Phosphoenolpyruvate [cytosol] -> Arbutin 6-phosphate [cytosol] + Pyruvate [cytosol] | several | - | g.1455.peg.237 and unknown gene and g.1455.peg.213 and unknown genes | -
L arginine transport in via proton symport | L-arginine [extracellular space] + H+ [extracellular space] -> L-arginine [cytosol] + H+ [cytosol] | several | - | - | -
Y+Lat2 Utilized Transport | L-arginine [extracellular space] + Ornithine [cytosol] <-> L-arginine [cytosol] + Ornithine [extracellular space] | several | - | 435837.3.182.peg or 435837.3.331.peg | -
arsenobetaine transport in via ABC system | Arsenobetaine [extracellular space] + ATP [cytosol] + H2O [cytosol] -> ADP [cytosol] + Arsenobetaine [cytosol] + H+ [cytosol] + phosphate [cytosol] | several | - | unknown gene and g.1455.peg.1047 and unknown gene | -
arsenobetaine transport in via proton symport | Arsenobetaine [extracellular space] + H+ [extracellular space] <-> Arsenobetaine [cytosol] + H+ [cytosol] | several | - | g.1455.peg.1145 or g.1455.peg.1879 or g.1455.peg.1159 or g.1455.peg.104 | -
L-asparagine reversible transport via proton symport | L-asparagine [extracellular space] + H+ [extracellular space] <-> L-asparagine [cytosol] + H+ [cytosol] | several | - | - | -
arsenite transport via diffusion | arsenite [extracellular space] <-> arsenite [cytosol] | several | - | g.1455.peg.69 or g.1455.peg.250 | -
Arsenate transport via permease | arsenate [extracellular space] <-> arsenate [cytosol] | several | - | g.1455.peg.69 or g.1455.peg.250 | -
Biotin transport via ABC system | ATP [cytosol] + Biotin [extracellular space] + H2O [cytosol] -> ADP [cytosol] + Biotin [cytosol] + H+ [cytosol] + phosphate [cytosol] | several | - | 435837.3.686_16.peg | -
Benzamide transport via proton symport | Benzamide [extracellular space] + H+ [extracellular space] <-> Benzamide [cytosol] + H+ [cytosol] | several | - | - | -
beta-glucuronidase reaction product export Benzoate | benzoate [cytosol] -> benzoate [extracellular space] | several | - | - | -
Calcium transport via proton antiport, irreversible | calcium(2+) [extracellular space] + H+ [cytosol] -> calcium(2+) [cytosol] + H+ [extracellular space] | several | - | - | -
cadmium transport out via ABC system | ATP [cytosol] + Cadmium [cytosol] + H2O [cytosol] -> ADP [cytosol] + Cadmium [extracellular space] + H+ [cytosol] + phosphate [cytosol] | several | 3.6.3.3, 3.6.3.46 | g.1455.peg.1146 | -
L-cysteinylglycine transport via ABC system | ATP [cytosol] + L-cysteinylglycine [extracellular space] + H2O [cytosol] -> ADP [cytosol] + L-cysteinylglycine [cytosol] + H+ [cytosol] + phosphate [cytosol] | several | - | g.1455.peg.950 or g.1455.peg.263 or (g.1455.peg.361 or g.1455.peg.1170) or g.1455.peg.617 | -
choline transport via ABC system | ATP [cytosol] + Choline [extracellular space] + H2O [cytosol] -> ADP [cytosol] + Choline [cytosol] + H+ [cytosol] + phosphate [cytosol] | several | - | g.1455.peg.1691 and g.1455.peg.1551 and g.1455.peg.1738 and g.1455.peg.1996 | -
choline transport via proton symport, reversible | Choline [extracellular space] + H+ [extracellular space] <-> Choline [cytosol] + H+ [cytosol] | several | - | g.1455.peg.1799 | -
Choline ABC transport | ATP [cytosol] + Choline sulfate [extracellular space] + H2O [cytosol] -> ADP [cytosol] + Choline sulfate [cytosol] + H+ [cytosol] + phosphate [cytosol] | several | - | g.1455.peg.1551 and g.1455.peg.1691 and g.1455.peg.1996 and g.1455.peg.1738 | -
CO2 Transporter via Diffusion | CO2 [extracellular space] <-> CO2 [cytosol] | several | - | - | -
cobalt transport in/out via permease (no H+) | Co2+ [cytosol] <-> Co2+ [extracellular space] | several | - | g.1455.peg.1744 or g.1455.peg.1472 | -
L-carnitine transport via ABC system | ATP [cytosol] + L-Carnitine [extracellular space] + H2O [cytosol] -> ADP [cytosol] + L-Carnitine [cytosol] + H+ [cytosol] + phosphate [cytosol] | several | - | g.1455.peg.1996 and g.1455.peg.1738 and g.1455.peg.1551 and g.1455.peg.1691 | -
Crotono-betaine ABC transport | ATP [cytosol] + crotonobetaine [extracellular space] + H2O [cytosol] -> ADP [cytosol] + crotonobetaine [cytosol] + H+ [cytosol] + phosphate [cytosol] | several | - | g.1455.peg.1047 and unknown genes | -
Cytidine Transport in via Proton Symport, Reversible | Cytidine [extracellular space] + H+ [extracellular space] <-> Cytidine [cytosol] + H+ [cytosol] | several | - | g.1455.peg.89 | -
diacetyl transport out via proton antiport | Diacetyl [cytosol] + H+ [extracellular space] -> Diacetyl [extracellular space] + H+ [cytosol] | several | - | - | -
deoxyadenosine transport in via proton symport reversible | 2-deoxyadenosine [extracellular space] + H+ [extracellular space] <-> 2-deoxyadenosine [cytosol] + H+ [cytosol] | several | - | g.1455.peg.89 and unknown gene | -
D-Alanine Transport via Proton Symport | D-alanine [extracellular space] + H+ [extracellular space] <-> D-alanine [cytosol] + H+ [cytosol] | several | - | (g.1455.peg.1416 or g.1455.peg.227 or g.1455.peg.204) or g.1455.peg.777 or (unknown gene and (g.1455.peg.227 or g.1455.peg.1416 or g.1455.peg.204)) | -
deoxycytidine transport in via proton symport reversible | Deoxycytidine [extracellular space] + H+ [extracellular space] <-> Deoxycytidine [cytosol] + H+ [cytosol] | several | - | g.1455.peg.89 | -
Gemcitabine (2,2-difluorodeoxycytidine) Purine nucleoside ABC transporter | ATP [cytosol] + Gemcitabine [extracellular space] + H2O [cytosol] -> ADP [cytosol] + Gemcitabine [cytosol] + H+ [cytosol] + phosphate [cytosol] | several | - | - | -
2,2-Difluorodeoxyuridine export | 2,2-Difluorodeoxyuridine [cytosol] -> 2,2-Difluorodeoxyuridine [extracellular space] | several | - | - | -
deoxyguanosine transport in via proton symport | Deoxyguanosine [extracellular space] + H+ [extracellular space] -> Deoxyguanosine [cytosol] + H+ [cytosol] | several | - | g.1455.peg.89 | -
deoxyinosine transport in via proton symport | Deoxyinosine [extracellular space] + H+ [extracellular space] -> Deoxyinosine [cytosol] + H+ [cytosol] | several | - | g.1455.peg.89 | -
d_Serine transport via proton symport | H+ [extracellular space] + D-serine [extracellular space] <-> H+ [cytosol] + D-serine [cytosol] | several | - | g.1455.peg.204 or g.1455.peg.227 or g.1455.peg.1416 | -
deoxyuridine transport in via proton symport | Deoxyuridine [extracellular space] + H+ [extracellular space] -> Deoxyuridine [cytosol] + H+ [cytosol] | several | - | g.1455.peg.89 | -
D-Lactate Transport via Proton Symport | H+ [extracellular space] + D-lactate [extracellular space] <-> H+ [cytosol] + D-lactate [cytosol] | several | - | - | -
iron (II) transport via ABC system | ATP [cytosol] + Fe2+ [extracellular space] + H2O [cytosol] -> ADP [cytosol] + Fe2+ [cytosol] + H+ [cytosol] + phosphate [cytosol] | several | - | g.1455.peg.1485 | -
iron (III) transport via ABC system | ATP [cytosol] + Fe3+ [extracellular space] + H2O [cytosol] -> ADP [cytosol] + Fe3+ [cytosol] + H+ [cytosol] + phosphate [cytosol] | several | 3.6.3.30 | - | -
iron III transport | Fe3+ [extracellular space] -> Fe3+ [cytosol] | several | - | g.1455.peg.1856 and g.1455.peg.1197 | -
Ferrichrome transport via ABC module | ATP [cytosol] + Ferrichrome [extracellular space] + H2O [cytosol] -> ADP [cytosol] + Ferrichrome [cytosol] + H+ [cytosol] + phosphate [cytosol] | several | - | (g.1455.peg.1169 and (g.1455.peg.1002 or g.1455.peg.1575) and g.1455.peg.1484) or (g.1455.peg.1274 and g.1455.peg.1525) or (g.1455.peg.1421 or g.1455.peg.1753 or g.1455.peg.1165) | -
iron (III) dicitrate transport via ABC system | ATP [cytosol] + 2 Citrate [extracellular space] + Fe3+ [extracellular space] + H2O [cytosol] -> ADP [cytosol] + 2 Citrate [cytosol] + Fe3+ [cytosol] + H+ [cytosol] + phosphate [cytosol] | several | - | g.1455.peg.45 | -
Folate Transport by ABCa11 | ATP [cytosol] + Folate [cytosol] + H2O [cytosol] -> ADP [cytosol] + Folate [extracellular space] + H+ [cytosol] + phosphate [cytosol] | several | - | 435837.3.745_27.peg or 435837.3.746_27.peg or 435837.3.747_26.peg | -
formate transport in via proton symport | Formate [extracellular space] + H+ [extracellular space] <-> Formate [cytosol] + H+ [cytosol] | several | - | g.1455.peg.1854 | -
D-fructose transport via PEP:Pyr PTS | D-Fructose [extracellular space] + Phosphoenolpyruvate [cytosol] -> D-Fructose 1-phosphate [cytosol] + Pyruvate [cytosol] | several | - | g.1455.peg.1060 and g.1455.peg.213 and g.1455.peg.237 and g.1455.peg.1060 and g.1455.peg.1060 | -
Galactitol transport via PEP:Pyr PTS | galactitol [extracellular space] + Phosphoenolpyruvate [cytosol] -> Galactitol 1-phosphate [cytosol] + Pyruvate [cytosol] | several | - | g.1455.peg.237 and unknown gene and g.1455.peg.213 and unknown genes | -
D-glucosamine transport via PEP:Pyr PTS | D-Glucosamine [extracellular space] + Phosphoenolpyruvate [cytosol] -> D-Glucosamine 6-phosphate [cytosol] + Pyruvate [cytosol] | several | - | g.1455.peg.213 and g.1455.peg.237 | -
gbbtn[c] ABC transport | ATP [cytosol] + gamma-butyrobetaine [extracellular space] + H2O [cytosol] -> ADP [cytosol] + gamma-butyrobetaine [cytosol] + H+ [cytosol] + phosphate [cytosol] | several | - | g.1455.peg.1047 and unknown genes | -
Glycoaldehydye reversible transport | glycolaldehyde [extracellular space] <-> glycolaldehyde [cytosol] | several | - | - | -
D-gluconate transport via proton symport, reversible | D-gluconate [extracellular space] + H+ [extracellular space] <-> D-gluconate [cytosol] + H+ [cytosol] | several | - | g.1455.peg.1304 | -
D-glucose transport via ABC system | ATP [cytosol] + D-glucose [extracellular space] + H2O [cytosol] -> ADP [cytosol] + D-glucose [cytosol] + H+ [cytosol] + phosphate [cytosol] | several | 3.6.3.17 | - | -
D-glucose transport via PEP:Pyr PTS | D-glucose [extracellular space] + Phosphoenolpyruvate [cytosol] -> D-Glucose 6-phosphate [cytosol] + Pyruvate [cytosol] | several | - | ((g.1455.peg.1950 or g.1455.peg.247) and g.1455.peg.1950 and g.1455.peg.1950) or (g.1455.peg.1950 and g.1455.peg.1950 and g.1455.peg.237 and g.1455.peg.213 and (g.1455.peg.1950 or g.1455.peg.247)) or (g.1455.peg.1802 and g.1455.peg.1802) | -
L-glutamate transport via ABC system | ATP [cytosol] + L-glutamate [extracellular space] + H2O [cytosol] -> ADP [cytosol] + L-glutamate [cytosol] + H+ [cytosol] + phosphate [cytosol] | several | 3.6.3.21 | g.1455.peg.27 | -
L-glutamate transport via proton symport, reversible | L-glutamate [extracellular space] + H+ [extracellular space] <-> L-glutamate [cytosol] + H+ [cytosol] | several | - | g.1455.peg.1715 | -
Glycyl-L-asparagine transport via ABC system | ATP [cytosol] + Glycyl-L-asparagine [extracellular space] + H2O [cytosol] -> ADP [cytosol] + Glycyl-L-asparagine [cytosol] + H+ [cytosol] + phosphate [cytosol] | several | - | g.1455.peg.950 or g.1455.peg.263 or (g.1455.peg.1170 or g.1455.peg.361) or g.1455.peg.617 | -
Glycyl-L-aspartate transport via ABC system | ATP [cytosol] + Glycyl-L-aspartate [extracellular space] + H2O [cytosol] -> ADP [cytosol] + Glycyl-L-aspartate [cytosol] + H+ [cytosol] + phosphate [cytosol] | several | - | g.1455.peg.950 or g.1455.peg.263 or (g.1455.peg.1170 or g.1455.peg.361) or g.1455.peg.617 | -
Glycine betaine transport via ABC system | ATP [cytosol] + glycine betaine [extracellular space] + H2O [cytosol] -> ADP [cytosol] + glycine betaine [cytosol] + H+ [cytosol] + phosphate [cytosol] | several | - | (g.1455.peg.1047 and unknown genes or g.1455.peg.1560 or g.1455.peg.1047 | -
Glycine betaine transport via proton symport, reversible | glycine betaine [extracellular space] + H+ [extracellular space] <-> glycine betaine [cytosol] + H+ [cytosol] | several | - | g.1455.peg.1145 or g.1455.peg.1879 or g.1455.peg.1159 or g.1455.peg.104 | -
Gly-Cys ABC transporter | ATP [cytosol] + Gly-Cys [extracellular space] + H2O [cytosol] -> ADP [cytosol] + Gly-Cys [cytosol] + H+ [cytosol] + phosphate [cytosol] | several | - | g.1455.peg.950 or g.1455.peg.263 or (g.1455.peg.1170 or g.1455.peg.361) or g.1455.peg.617 | -
Glycerol Transport via Channel | Glycerol [cytosol] <-> Glycerol [extracellular space] | several | - | g.1455.peg.207 | -
Glycyl-L-glutamine transport via ABC system | ATP [cytosol] + Glycyl-L-glutamine [extracellular space] + H2O [cytosol] -> ADP [cytosol] + Glycyl-L-glutamine [cytosol] + H+ [cytosol] + phosphate [cytosol] | several | - | g.1455.peg.950 or g.1455.peg.263 or (g.1455.peg.1170 or g.1455.peg.361) or g.1455.peg.617 | -
Glycyl-L-glutamate transport via ABC system | ATP [cytosol] + Glycyl-L-glutamate [extracellular space] + H2O [cytosol] -> ADP [cytosol] + Glycyl-L-glutamate [cytosol] + H+ [cytosol] + phosphate [cytosol] | several | - | g.1455.peg.950 or g.1455.peg.263 or (g.1455.peg.361 or g.1455.peg.1170) or g.1455.peg.617 | -
Transport of Glycylleucine by the Apical Pept1 Amino Acid Transporters | Glycylleucine [extracellular space] + H+ [extracellular space] -> Glycylleucine [cytosol] + H+ [cytosol] | several | - | g.1455.peg.950 or g.1455.peg.263 or (g.1455.peg.1170 or g.1455.peg.361) or g.1455.peg.617 | -
Glycyl-L-methionine transport via ABC system | ATP [cytosol] + Glycyl-L-methionine [extracellular space] + H2O [cytosol] -> ADP [cytosol] + Glycyl-L-methionine [cytosol] + H+ [cytosol] + phosphate [cytosol] | several | - | g.1455.peg.950 or g.1455.peg.263 or (g.1455.peg.1170 or g.1455.peg.361) or g.1455.peg.617 | -
Glycyl-L-phenylalanine transport via ABC system | ATP [cytosol] + Glycylphenylalanine [extracellular space] + H2O [cytosol] -> ADP [cytosol] + Glycylphenylalanine [cytosol] + H+ [cytosol] + phosphate [cytosol] | several | - | g.1455.peg.950 or g.1455.peg.263 or (g.1455.peg.1170 or g.1455.peg.361) or g.1455.peg.617 | -
Glycyl-L-proline transport via ABC system | ATP [cytosol] + Glycylproline [extracellular space] + H2O [cytosol] -> ADP [cytosol] + Glycylproline [cytosol] + H+ [cytosol] + phosphate [cytosol] | several | - | g.1455.peg.950 or g.1455.peg.263 or (g.1455.peg.361 or g.1455.peg.1170) or g.1455.peg.617 | -
Glycyl-L-tyrosine transport via ABC system | ATP [cytosol] + Glycyl-L-tyrosine [extracellular space] + H2O [cytosol] -> ADP [cytosol] + Glycyl-L-tyrosine [cytosol] + H+ [cytosol] + phosphate [cytosol] | several | - | g.1455.peg.950 or g.1455.peg.263 or (g.1455.peg.1170 or g.1455.peg.361) or g.1455.peg.617 | -
Glycine Reversible Transport via Proton Symport | Glycine [extracellular space] + H+ [extracellular space] <-> Glycine [cytosol] + H+ [cytosol] | several | - | 435837.3.1239_7.peg or 435837.3.164_7.peg or 435837.3.537_7.peg | -
guanine transport in via proton symport | Guanine [extracellular space] + H+ [extracellular space] -> Guanine [cytosol] + H+ [cytosol] | several | - | - | -
H2O Transport via Diffusion | H2O [extracellular space] <-> H2O [cytosol] | several | - | - | -
Heme transport via ABC system | ATP [cytosol] + H2O [cytosol] + Protoheme [extracellular space] -> ADP [cytosol] + H+ [cytosol] + Protoheme [cytosol] + phosphate [cytosol] | several | 3.6.3.41 | g.1455.peg.1274 and g.1455.peg.1525 and (g.1455.peg.1421 or g.1455.peg.1753 or g.1455.peg.1165) | -
Mercury (Hg+2) ABC transporter | ATP [cytosol] + H2O [cytosol] + Hg2+ [cytosol] -> ADP [cytosol] + H+ [cytosol] + Hg2+ [extracellular space] + phosphate [cytosol] | several | - | g.1455.peg.1146 | -
Hydroxymethylpyrimidine transport via ABC | 4-Amino-5-hydroxymethyl-2-methylpyrimidine [extracellular space] + ATP [cytosol] + H2O [cytosol] -> 4-Amino-5-hydroxymethyl-2-methylpyrimidine [cytosol] + ADP [cytosol] + H+ [cytosol] + phosphate [cytosol] | several | - | 435837.3.1793_26.peg or 435837.3.1794_29.peg or 435837.3.1795_28.peg | -
L-isoleucine reversible transport via proton symport | H+ [extracellular space] + L-isoleucine [extracellular space] <-> H+ [cytosol] + L-isoleucine [cytosol] | several | - | g.1455.peg.162 or g.1455.peg.22 | -
Transport of L-Isoleucine  via Sodium Symport | L-isoleucine [extracellular space] + Sodium [extracellular space] -> L-isoleucine [cytosol] + Sodium [cytosol] | several | - | 435837.3.1488_27.peg or 435837.3.160_27.peg | -
Transport of Inositol via Proton Symport | H+ [extracellular space] + myo-inositol [extracellular space] <-> H+ [cytosol] + myo-inositol [cytosol] | several | 2.6.1.42 | g.1455.peg.998 | -
Inosine Transport in via Proton Symport, Reversible | H+ [extracellular space] + Inosine [extracellular space] <-> H+ [cytosol] + Inosine [cytosol] | several | - | g.1455.peg.89 | -
Lactose transport via PEP:Pyr PTS | Lactose [extracellular space] + Phosphoenolpyruvate [cytosol] -> Lactose 6-phosphate [cytosol] + Pyruvate [cytosol] | several | 2.8.3.1 | (g.1455.peg.1951 or g.1455.peg.1362) or g.1455.peg.1143 or (g.1455.peg.1362 or g.1455.peg.1951) | -
L-leucine reversible transport via proton symport | H+ [extracellular space] + L-leucine [extracellular space] <-> H+ [cytosol] + L-leucine [cytosol] | several | - | g.1455.peg.22 or g.1455.peg.162 | -
Transport of L-Leucine via Sodium Symport | L-leucine [extracellular space] + Sodium [extracellular space] -> L-leucine [cytosol] + Sodium [cytosol] | several | - | 435837.3.1488_27.peg or 435837.3.160_27.peg | -
L-Lactate Reversible Transport via Proton Symport | H+ [extracellular space] + L-lactate [extracellular space] <-> H+ [cytosol] + L-lactate [cytosol] | several | - | g.1455.peg.1008 | -
maltose transport via ABC system | ATP [cytosol] + H2O [cytosol] + Maltose [extracellular space] -> ADP [cytosol] + H+ [cytosol] + Maltose [cytosol] + phosphate [cytosol] | several | 3.6.3.19 | - | -
maltose transport via PEP:Pyr PTS | Maltose [extracellular space] + Phosphoenolpyruvate [cytosol] -> Maltose 6-phosphate [cytosol] + Pyruvate [cytosol] | several | - | g.1455.peg.1802 and g.1455.peg.237 and g.1455.peg.1802 and g.1455.peg.213 | -
D-mannose transport via PEP:Pyr PTS | D-Mannose [extracellular space] + Phosphoenolpyruvate [cytosol] -> D-Mannose 6-phosphate [cytosol] + Pyruvate [cytosol] | several | - | unknown genes and g.1455.peg.237 and unknown gene and g.1455.peg.213 | -
L-methionyl-L-alanine transport via ABC system | ATP [cytosol] + H2O [cytosol] + L-methionyl-L-alanine [extracellular space] -> ADP [cytosol] + H+ [cytosol] + L-methionyl-L-alanine [cytosol] + phosphate [cytosol] | several | - | g.1455.peg.950 or g.1455.peg.263 or (g.1455.peg.361 or g.1455.peg.1170) or g.1455.peg.617 | -
D-methionine transport via ABC system | ATP [cytosol] + H2O [cytosol] + D-Methionine [extracellular space] -> ADP [cytosol] + H+ [cytosol] + D-Methionine [cytosol] + phosphate [cytosol] | several | - | (g.1455.peg.1813 or g.1455.peg.1655) and unknown gene and (g.1455.peg.1419 or g.1455.peg.1149 or g.1455.peg.1859) | -
L-methionine S-oxide transport via ABC system | ATP [cytosol] + H2O [cytosol] + L-Methionine Sulfoxide [extracellular space] -> ADP [cytosol] + H+ [cytosol] + L-Methionine Sulfoxide [cytosol] + phosphate [cytosol] | several | - | (g.1455.peg.1419 or g.1455.peg.1149 or g.1455.peg.1859) and unknown gene and (g.1455.peg.1655 or g.1455.peg.1813) | -
L-methionine R-oxide transport via ABC system | ATP [cytosol] + H2O [cytosol] + L-methionine-R-sulfoxide [extracellular space] -> ADP [cytosol] + H+ [cytosol] + L-methionine-R-sulfoxide [cytosol] + phosphate [cytosol] | several | - | (g.1455.peg.1655 or g.1455.peg.1813) and unknown gene and (g.1455.peg.1419 or g.1455.peg.1149 or g.1455.peg.1859) | -
L-methionine transport via ABC system | ATP [cytosol] + H2O [cytosol] + L-methionine [extracellular space] -> ADP [cytosol] + H+ [cytosol] + L-methionine [cytosol] + phosphate [cytosol] | several | - | 435837.3.1929_25.peg or 435837.3.1930_24.peg or 435837.3.1931_23.peg or 435837.3.20_25.peg or 435837.3.21_24.peg or 435837.3.22_23.peg or 435837.3.404_25.peg | -
L-methionine reversible transport via proton symport | H+ [extracellular space] + L-methionine [extracellular space] <-> H+ [cytosol] + L-methionine [cytosol] | several | - | 435837.3.653.peg | -
Menaquinone Secretion/ Uptake (Menaquinone 8) | Menaquinone 8 [cytosol] <-> Menaquinone 8 [extracellular space] | several | - | - | -
mannitol transport via PEP:Pyr PTS | D-Mannitol [extracellular space] + Phosphoenolpyruvate [cytosol] -> D-Mannitol 1-phosphate [cytosol] + Pyruvate [cytosol] | several | - | unknown genes and g.1455.peg.237 and g.1455.peg.213 | -
manganese transport in via proton symport | H+ [extracellular space] + Mn2+ [extracellular space] -> H+ [cytosol] + Mn2+ [cytosol] | several | - | g.1455.peg.972 | -
Nicotinic acid transport by proton symport reversible | H+ [cytosol] + Nicotinate [cytosol] <-> H+ [extracellular space] + Nicotinate [extracellular space] | several | - | - | -
Sodium Proton Antiporter (H:Na Is 1:1) | H+ [extracellular space] + Sodium [cytosol] <-> H+ [cytosol] + Sodium [extracellular space] | several | - | (g.1455.peg.754 or g.1455.peg.772) or g.1455.peg.1129 or (g.1455.peg.824 or g.1455.peg.0) or (g.1455.peg.783 or g.1455.peg.703) or (g.1455.peg.882 or g.1455.peg.166) or (g.1455.peg.245 or g.1455.peg.724) or (g.1455.peg.2069 or g.1455.peg.738 or g.1455.peg.1762) or ((g.1455.peg.1762 or g.1455.peg.2069 or g.1455.peg.738) and g.1455.peg.1736) or (g.1455.peg.84 or g.1455.peg.362) or (g.1455.peg.35 or g.1455.peg.381) | -
Transport of Ammonium ion | Ammonium [extracellular space] <-> Ammonium [cytosol] | several | 3.2.1.18 | - | -
nickel transport via ABC system | ATP [cytosol] + H2O [cytosol] + nickel [extracellular space] -> ADP [cytosol] + H+ [cytosol] + nickel [cytosol] + phosphate [cytosol] | several | 3.6.3.24 | g.1455.peg.2000 | -
nitrate transport in via proton symport | H+ [extracellular space] + Nitrate [extracellular space] -> H+ [cytosol] + Nitrate [cytosol] | several | - | g.1455.peg.1822 | -
nitrate transport in via nitrite antiport | Nitrite [cytosol] + Nitrate [extracellular space] -> Nitrite [extracellular space] + Nitrate [cytosol] | several | - | 435837.3.572_9.peg | -
O2 Transport (Diffusion) | O2 [extracellular space] <-> O2 [cytosol] | several | - | - | -
Oxalate secretion by diffusion | oxalate(2-) [cytosol] -> oxalate(2-) [extracellular space] | several | - | - | -
Lead (Pb+2) ABC transporter | ATP [cytosol] + H2O [cytosol] + Lead [cytosol] -> ADP [cytosol] + H+ [cytosol] + Lead [extracellular space] + phosphate [cytosol] | several | - | g.1455.peg.1146 | -
phosphate transport via ABC system | ATP [cytosol] + H2O [cytosol] + phosphate [extracellular space] -> ADP [cytosol] + H+ [cytosol] + 2 phosphate [cytosol] | several | 3.6.3.27 | g.1455.peg.817 and g.1455.peg.170 and g.1455.peg.973 and g.1455.peg.379 | -
Transport of Orthophosphate | H+ [extracellular space] + phosphate [extracellular space] <-> H+ [cytosol] + phosphate [cytosol] | several | 3.2.1.18 | g.1455.peg.2060 | -
Pantothenate sodium symporter | Sodium [extracellular space] + (R)-Pantothenate [extracellular space] -> Sodium [cytosol] + (R)-Pantothenate [cytosol] | several | - | 435837.3.115.peg or 435837.3.933_1.peg | -
Diphosphate export via proton symport | H+ [cytosol] + Diphosphate [cytosol] -> H+ [extracellular space] + Diphosphate [extracellular space] | several | - | g.1455.peg.2060 | -
L-proline transport via ABC system | ATP [cytosol] + H2O [cytosol] + L-proline [extracellular space] -> ADP [cytosol] + H+ [cytosol] + phosphate [cytosol] + L-proline [cytosol] | several | - | g.1455.peg.1560 | -
Na+/Proline-L Symporter | Sodium [extracellular space] + L-proline [extracellular space] -> Sodium [cytosol] + L-proline [cytosol] | several | - | g.1455.peg.2158 or g.1455.peg.380 | -
Putrescine-ABC transport | ATP [cytosol] + H2O [cytosol] + Putrescine [extracellular space] -> ADP [cytosol] + H+ [cytosol] + phosphate [cytosol] + Putrescine [cytosol] | several | 3.6.3.31 | unknown genes and g.1455.peg.234 and g.1455.peg.623 and g.1455.peg.914 and g.1455.peg.615 | -
Pyridoxamine transport via ECF transporter | ATP [cytosol] + H2O [cytosol] + Pyridoxamine [extracellular space] -> ADP [cytosol] + H+ [cytosol] + phosphate [cytosol] + Pyridoxamine [cytosol] | several | - | - | -
Pyridoxine transport via ECF transporter | ATP [cytosol] + H2O [cytosol] + Pyridoxine [extracellular space] -> ADP [cytosol] + H+ [cytosol] + phosphate [cytosol] + Pyridoxine [cytosol] | several | - | - | -
Pyridoxal transport via ECF transporter | ATP [cytosol] + H2O [cytosol] + Pyridoxal [extracellular space] -> ADP [cytosol] + H+ [cytosol] + phosphate [cytosol] + Pyridoxal [cytosol] | several | - | - | -
riboflavin transport in via proton symport reversible | H+ [extracellular space] + Riboflavin [extracellular space] <-> H+ [cytosol] + Riboflavin [cytosol] | several | - | g.1455.peg.659 | -
Riboflavin Transport (ATP Dependent) | ATP [cytosol] + H2O [cytosol] + Riboflavin [extracellular space] -> ADP [cytosol] + H+ [cytosol] + phosphate [cytosol] + Riboflavin [cytosol] | several | - | 435837.3.1422.peg | -
salicin transport via PEP:Pyr PTS | Phosphoenolpyruvate [cytosol] + Salicin [extracellular space] -> Pyruvate [cytosol] + Salicin 6-phosphate [cytosol] | several | - | unknown genes and g.1455.peg.213 and unknown gene and g.1455.peg.237 | -
D sorbitol transport via PEPPyr PTS | Phosphoenolpyruvate [cytosol] + D-glucitol [extracellular space] -> Pyruvate [cytosol] + D-Sorbitol 6-phosphate [cytosol] | several | - | unknown genes and g.1455.peg.213 and g.1455.peg.237 | -
L-serine reversible transport via proton symport | H+ [extracellular space] + L-serine [extracellular space] <-> H+ [cytosol] + L-serine [cytosol] | several | - | g.1455.peg.1416 or g.1455.peg.227 or g.1455.peg.204 | -
sulfate transport in via proton symport | H+ [extracellular space] + sulfate [extracellular space] <-> H+ [cytosol] + sulfate [cytosol] | several | - | g.1455.peg.635 or g.1455.peg.1938 | -
spermidine transport via ABC system | ATP [cytosol] + H2O [cytosol] + Spermidine [extracellular space] -> ADP [cytosol] + H+ [cytosol] + phosphate [cytosol] + Spermidine [cytosol] | several | 3.6.3.31 | unknown gene and g.1455.peg.623 and unknown genes and g.1455.peg.234 and g.1455.peg.615 and g.1455.peg.914 | -
succinate transport via proton symport | H+ [extracellular space] + Succinate [extracellular space] <-> H+ [cytosol] + Succinate [cytosol] | several | - | - | -
sucrose transport via PEP:Pyr PTS | Phosphoenolpyruvate [cytosol] + Sucrose [extracellular space] -> Pyruvate [cytosol] + Sucrose 6-phosphate [cytosol] | several | 2.7.1.69 | g.1455.peg.213 and g.1455.peg.237 and unknown genes | -
Thymidine Transport in via Proton Symport Reversible | H+ [extracellular space] + Thymidine [extracellular space] <-> H+ [cytosol] + Thymidine [cytosol] | several | - | g.1455.peg.89 | -
thiamine transport via ABC system | ATP [cytosol] + H2O [cytosol] + Thiamin [extracellular space] -> ADP [cytosol] + H+ [cytosol] + phosphate [cytosol] + Thiamin [cytosol] | several | - | 435837.3.250_23.peg | -
trehalose transport via PEP:Pyr PTS | Phosphoenolpyruvate [cytosol] + Trehalose [extracellular space] -> Pyruvate [cytosol] + alpha,alpha-Trehalose 6-phosphate [cytosol] | several | 2.7.1.69 | g.1455.peg.881 and g.1455.peg.237 and g.1455.peg.213 and g.1455.peg.881 | -
uracil transport in via proton symport | H+ [extracellular space] + uracil [extracellular space] -> H+ [cytosol] + uracil [cytosol] | several | - | g.1455.peg.527 | -
Urea Transport via Facilitate Diffusion | Urea [extracellular space] <-> Urea [cytosol] | several | - | g.1455.peg.1077 | -
Uridine Transport in via Proton Symport Reversible | H+ [extracellular space] + Uridine [extracellular space] <-> H+ [cytosol] + Uridine [cytosol] | several | - | g.1455.peg.89 | -
L-valine reversible transport via proton symport | H+ [extracellular space] + L-valine [extracellular space] <-> H+ [cytosol] + L-valine [cytosol] | several | - | g.1455.peg.162 or g.1455.peg.22 | -
L-Valine Transport in via Sodium Symport | Sodium [extracellular space] + L-valine [extracellular space] -> Sodium [cytosol] + L-valine [cytosol] | several | - | 435837.3.1488_27.peg or 435837.3.160_27.peg | -
xanthine transport in via proton symport | H+ [extracellular space] + Xanthine [extracellular space] -> H+ [cytosol] + Xanthine [cytosol] | several | - | 435837.3.37.peg | -
zinc transport via ABC system | ATP [cytosol] + H2O [cytosol] + Zinc [extracellular space] -> ADP [cytosol] + H+ [cytosol] + phosphate [cytosol] + Zinc [cytosol] | several | 3.6.3.5 | g.1455.peg.779 and g.1455.peg.131 and (g.1455.peg.713 or g.1455.peg.1704) | -
Major Facilitator (Mfs) Tcdb:2.A.18.6.3 | L-glutamate [extracellular space] + Sodium [extracellular space] -> L-glutamate [cytosol] + Sodium [cytosol] | several | - | g.1455.peg.1715 | -
Major Facilitator(MFS) TCDB:2.A.1.14.6 | Chloride [extracellular space] <-> Chloride [cytosol] | several | - | - | -
7-Aminoclonazepam transport, reversible, hypothetical reaction | 7-Aminoclonazepam [extracellular space] <-> 7-Aminoclonazepam [cytosol] | several | - | - | -
7-Amino Nitrozepam transport, reversible, hypothetical reaction | 7-Amino Nitrozepam [extracellular space] <-> 7-Amino Nitrozepam [cytosol] | several | - | - | -
Chloramphenicol transport, reversible, hypothetical reaction | Chloramphenicol [extracellular space] <-> Chloramphenicol [cytosol] | several | - | - | -
Clonazepam transport, reversible, hypothetical reaction | Clonazepam [extracellular space] <-> Clonazepam [cytosol] | several | - | - | -
Nitrosochloramphenicol transport, reversible, hypothetical reaction | Nitrosochloramphenicol [extracellular space] <-> Nitrosochloramphenicol [cytosol] | several | - | - | -
Nitrazepam transport, reversible, hypothetical reaction | Nitrazepam, Benzalin, Neozepam [extracellular space] <-> Nitrazepam, Benzalin, Neozepam [cytosol] | several | - | - | -
Copper transport via ABC system | ATP [cytosol] + Cu2+ [extracellular space] + H2O [cytosol] -> ADP [cytosol] + Cu2+ [cytosol] + H+ [cytosol] + phosphate [cytosol] | several | 3.6.3.4 | g.1455.peg.1146 | -
Copper export via ATPase | ATP [cytosol] + Cu2+ [cytosol] + H2O [cytosol] -> ADP [cytosol] + Cu2+ [extracellular space] + H+ [cytosol] + phosphate [cytosol] | several | 3.6.3, 3.6.3.4 | g.1455.peg.1146 | -
Transport of L-Histidine by Y+ Transporter | L-histidine [cytosol] <-> L-histidine [extracellular space] | several | - | 435837.3.663_16.peg | -
L histidine transport in via proton symport | H+ [extracellular space] + L-histidine [extracellular space] -> H+ [cytosol] + L-histidine [cytosol] | several | - | - | -
potassium transport via uniport reversible (facilitated diffusion) | potassium [extracellular space] <-> potassium [cytosol] | several | - | - | -
potassium proton antiporter irreversible | H+ [extracellular space] + potassium [cytosol] -> H+ [cytosol] + potassium [extracellular space] | several | - | g.1455.peg.642 or g.1455.peg.529 | -
magnesium transport via ABC system | ATP [cytosol] + H2O [cytosol] + magnesium [extracellular space] -> ADP [cytosol] + H+ [cytosol] + magnesium [cytosol] + phosphate [cytosol] | several | 3.6.3.2 | - | -
magnesium transport in/out via permease (no H+) | magnesium [cytosol] <-> magnesium [extracellular space] | several | - | g.1455.peg.1472 or g.1455.peg.1744 | -